Pathway: Protein export - Cutibacterium acnes TypeIA2 P.acn17
KEGG pathway pav03060
Organism: Cutibacterium acnes TypeIA2 P.acn17 (Prokaryotes > Bacteria > Actinomycetota > Cutibacterium)
The steps and any description are KEGG's general ones. This genome's genes are matched to them by orthology.
Only part of this genome's gene assignments is listed here.
Class: Genetic Information Processing > Folding, sorting and degradation

[Genes]
TIA2EST22_06640: preprotein translocase, SecA subunit [K03070; EC 7.4.2.8]
TIA2EST22_05770: preprotein translocase subunit SecD [K03072]
TIA2EST22_09250: preprotein translocase, SecE subunit [K03073]
secF (TIA2EST22_05775): preprotein translocase subunit SecF [K03074]
secG (TIA2EST22_04120): preprotein translocase subunit SecG [K03075]
secY (TIA2EST22_09000): preprotein translocase subunit SecY [K03076]
TIA2EST22_07145: signal peptidase I [K03100; EC 3.4.21.89]
TIA2EST22_03880: signal peptidase II [K03101; EC 3.4.23.36]
TIA2EST22_07200: signal recognition particle protein [K03106; EC 3.6.5.4]
TIA2EST22_07210: signal recognition particle-docking protein FtsY [K03110]
TIA2EST22_06885: hypothetical protein [K03116]
TIA2EST22_03245: sec-independent translocase [K03117]
TIA2EST22_06880: twin arginine-targeting protein translocase TatC [K03118]
TIA2EST22_05765: preprotein translocase, YajC subunit [K03210]
TIA2EST22_11635: putative inner membrane protein translocase component YidC [K03217]
